One subsystem of filtered-Reactions.tbl (DriesClose/Validation-PaRMMoSaHN), a genome-scale metabolic model of an organism or community that the file does not name: 5 reactions and 9 genes.

- H2O + L-Glutamine => NH3 + L-Glutamate in the cytosol. L-Glutamine amidohydrolase (EC 3.5.1.38, 3.5.1.2), encoded by BCPNCO_03215 and BCPNCO_04960.
- H2O + D-Glutamine => NH3 + D-Glutamate in the cytosol. D-Glutamine amidohydrolase (EC 3.5.1.38, 3.5.1.2), encoded by BCPNCO_03215 and BCPNCO_04960.
- ATP + L-Aspartate + tRNA(Asp) <=> PPi + H+ + AMP + L-Aspartyl-tRNA(Asp) in the cytosol. L-Aspartate:tRNA(Asp) ligase (AMP-forming) (EC 6.1.1.23), encoded by BCPNCO_11615 or BCPNCO_15230 or BCPNCO_18195.
- ATP + L-Aspartate + tRNA(Asn) => PPi + H+ + AMP + Asp-tRNA(Asn) in the cytosol. L-Aspartate:tRNAAsn ligase (AMP-forming) (EC 6.1.1.23), encoded by BCPNCO_11615 or BCPNCO_15230 or BCPNCO_18195.
- 2 H2O + ATP + L-Glutamine + Asp-tRNA(Asn) => Phosphate + 2 H+ + ADP + L-Glutamate + L-Asparagine + tRNA(Asn) in the cytosol. asparaginyl-tRNA synthase (glutamine-hydrolysing) (EC 6.3.5.6), encoded by (BCPNCO_13695 or BCPNCO_15215) and (BCPNCO_13700 or BCPNCO_15220).

Genes: BCPNCO_03215, BCPNCO_04960, BCPNCO_11615, BCPNCO_15230, BCPNCO_18195, BCPNCO_13695, BCPNCO_15215, BCPNCO_13700, BCPNCO_15220

Subsystem: L-asparagine biosynthesis III (tRNA-dependent)